Lreu_LR12 (Lactobacillus_reuteri_MM41A_GEM): Cell Envelope Biosynthesis
Organism: Limosilactobacillus reuteri
87 reactions and 41 genes.
The model file names no subsystems; reactions are grouped by the subsystem or pathway that their identifiers have in BiGG, VMH, KEGG or MetaCyc, so a group may be only a fragment of its pathway.

1. 3-oxoacyl-[acyl-carrier-protein] reductase (n-C12:1), EC 1.1.1.100
   3-oxo-cis-dodec-5-enoyl-[acyl-carrier protein] + H+ + NADPH -> (R)-3-hydroxy-cis-dodec-5-enoyl-[acyl-carrier protein] + NADP+  (cytosol)
   Genes: DKZ23_06130

2. 3-hydroxyacyl-[acyl-carrier-protein] dehydratase (n-C12:1), EC 4.2.1.61
   (R)-3-hydroxy-cis-dodec-5-enoyl-[acyl-carrier protein] -> H2O + Trans-3-cis-5-dodecenoyl-[acyl-carrier protein]  (cytosol)
   Genes: b0954_missing or DKZ23_06115

3. Enoyl-[acyl-carrier-protein] reductase (NADH) (n-C12:1), EC 1.3.1.9
   H+ + NADH + Trans-3-cis-5-dodecenoyl-[acyl-carrier protein] -> Cis-dodec-5-enoyl-[acyl-carrier protein] (n-C12:1) + NAD+  (cytosol)
   Genes: DKZ23_06095

4. Enoyl-[acyl-carrier-protein] reductase (NADPH) (n-C12:1), EC 1.3.1.10
   H+ + NADPH + Trans-3-cis-5-dodecenoyl-[acyl-carrier protein] -> Cis-dodec-5-enoyl-[acyl-carrier protein] (n-C12:1) + NADP+  (cytosol)
   Genes: DKZ23_06095

5. 3-oxoacyl-[acyl-carrier-protein] reductase (n-C14:1), EC 1.1.1.100
   3-oxo-cis-myristol-7-eoyl-[acyl-carrier protein] + H+ + NADPH -> (R)-3-hydroxy-cis-myristol-7-eoyl-[acyl-carrier protein] + NADP+  (cytosol)
   Genes: DKZ23_06130

6. 3-hydroxyacyl-[acyl-carrier-protein] dehydratase (n-C14:1), EC 4.2.1.61
   (R)-3-hydroxy-cis-myristol-7-eoyl-[acyl-carrier protein] -> H2O + Trans-3-cis-7-myristoleoyl-[acyl-carrier protein]  (cytosol)
   Genes: b0954_missing or DKZ23_06115

7. Enoyl-[acyl-carrier-protein] reductase (NADH) (n-C14:1), EC 1.3.1.9
   H+ + NADH + Trans-3-cis-7-myristoleoyl-[acyl-carrier protein] -> NAD+ + Cis-tetradec-7-enoyl-[acyl-carrier protein] (n-C14:1)  (cytosol)
   Genes: DKZ23_06095

8. fatty-acyl-ACP hydrolase, EC 3.1.2.14
   H2O + Cis-tetradec-7-enoyl-[acyl-carrier protein] (n-C14:1) <-> Acyl carrier protein + H+ + tetradecenoate (n-C14:1)  (cytosol)
   Genes: DKZ23_02270

9. fatty-acyl-ACP hydrolase, EC 3.1.2.21
   Dodecanoyl-ACP (n-C12:0ACP) + H2O <-> Acyl carrier protein + Dodecanoate + H+  (cytosol)
   Genes: DKZ23_02270

10. fatty-acyl-ACP hydrolase, EC 3.1.2.14
   H2O + Myristoyl-ACP (n-C14:0ACP) <-> Acyl carrier protein + H+ + tetradecanoate  (cytosol)
   Genes: DKZ23_02270

11. fatty-acyl-ACP hydrolase, EC 3.1.2.14
   H2O + Palmitoyl-ACP (n-C16:0ACP) <-> Acyl carrier protein + H+ + Hexadecanoate (n-C16:0)  (cytosol)
   Genes: DKZ23_02270

12. fatty-acyl-ACP hydrolase, EC 3.1.2.14
   H2O + Hexadecanoyl acyl carrier protein <-> Acyl carrier protein + H+ + hexadecenoate (n-C16:1)  (cytosol)
   Genes: DKZ23_02270

13. Enoyl-[acyl-carrier-protein] reductase (NADPH) (n-C14:1), EC 1.3.1.10
   H+ + NADPH + Trans-3-cis-7-myristoleoyl-[acyl-carrier protein] -> NADP+ + Cis-tetradec-7-enoyl-[acyl-carrier protein] (n-C14:1)  (cytosol)
   Genes: DKZ23_06095

14. 3-oxoacyl-[acyl-carrier-protein] reductase (n-C16:1), EC 1.1.1.100
   3-oxo-cis-palm-9-eoyl-[acyl-carrier protein] + H+ + NADPH -> (R)-3-hydroxy-cis-palm-9-eoyl-[acyl-carrier protein] + NADP+  (cytosol)
   Genes: DKZ23_06130

15. 3-hydroxyacyl-[acyl-carrier-protein] dehydratase (n-C16:1), EC 4.2.1.61
   (R)-3-hydroxy-cis-palm-9-eoyl-[acyl-carrier protein] -> H2O + Trans-3-cis-9-palmitoleoyl-[acyl-carrier protein]  (cytosol)
   Genes: b0954_missing or DKZ23_06115

16. Enoyl-[acyl-carrier-protein] reductase (NADH) (n-C16:1), EC 1.3.1.9
   H+ + NADH + Trans-3-cis-9-palmitoleoyl-[acyl-carrier protein] -> Hexadecanoyl acyl carrier protein + NAD+  (cytosol)
   Genes: DKZ23_06095

17. 3-oxoacyl-[acyl-carrier-protein] synthase (n-C18:1), EC 2.3.1.179
   H+ + Hexadecanoyl acyl carrier protein + Malonyl acyl carrier protein -> 3-oxo-cis-vacc-11-enoyl-[acyl-carrier protein] + Acyl carrier protein + CO2  (cytosol)
   Genes: DKZ23_06125

18. 3-oxoacyl-[acyl-carrier-protein] reductase (n-C18:1), EC 1.1.1.100
   3-oxo-cis-vacc-11-enoyl-[acyl-carrier protein] + H+ + NADPH -> (R)-3-hydroxy-cis-vacc-11-enoyl-[acyl-carrier protein] + NADP+  (cytosol)
   Genes: DKZ23_06130

19. 3-hydroxyacyl-[acyl-carrier-protein] dehydratase (n-C18:1), EC 4.2.1.61
   (R)-3-hydroxy-cis-vacc-11-enoyl-[acyl-carrier protein] -> H2O + Trans-3-cis-11-vacceoyl-[acyl-carrier protein]  (cytosol)
   Genes: b0954_missing or DKZ23_06115

20. Enoyl-[acyl-carrier-protein] reductase (NADH) (n-C18:1), EC 1.3.1.9
   H+ + NADH + Trans-3-cis-11-vacceoyl-[acyl-carrier protein] -> NAD+ + Cis Octadec 2 enoyl acyl carrier protein  (cytosol)
   Genes: DKZ23_06095

21. Enoyl-[acyl-carrier-protein] reductase (NADPH) (n-C18:1), EC 1.3.1.10
   H+ + NADPH + Trans-3-cis-11-vacceoyl-[acyl-carrier protein] -> NADP+ + Cis Octadec 2 enoyl acyl carrier protein  (cytosol)
   Genes: DKZ23_06095

22. Enoyl-[acyl-carrier-protein] reductase (NADPH) (n-C16:1), EC 1.3.1.10
   H+ + NADPH + Trans-3-cis-9-palmitoleoyl-[acyl-carrier protein] -> Hexadecanoyl acyl carrier protein + NADP+  (cytosol)
   Genes: DKZ23_06095

23. 3-oxoacyl-[acyl-carrier-protein] reductase (n-C4:0), EC 1.1.1.100
   Acetoacetyl acyl carrier protein + H+ + NADPH <-> (3R)-3-Hydroxyacyl-[acyl-carrier protein] + NADP+  (cytosol)
   Genes: DKZ23_06130

24. 3-hydroxyacyl-[acyl-carrier-protein] dehydratase (n-C4:0), EC 4.2.1.58
   (3R)-3-Hydroxyacyl-[acyl-carrier protein] -> But 2 enoyl acyl carrier protein + H2O  (cytosol)
   Genes: b0954_missing or DKZ23_06115

25. Enoyl-[acyl-carrier-protein] reductase (NADH) (n-C4:0), EC 2.3.1.-
   But 2 enoyl acyl carrier protein + H+ + NADH -> Butyryl acyl carrier protein + NAD+  (cytosol)
   Genes: DKZ23_06095

26. 3-oxoacyl-[acyl-carrier-protein] synthase (n-C6:0), EC 2.3.1.86
   Butyryl acyl carrier protein + H+ + Malonyl acyl carrier protein -> 3-Oxohexanoyl-[acyl-carrier protein] + Acyl carrier protein + CO2  (cytosol)
   Genes: DKZ23_06125 or b2323_missing

27. 3-oxoacyl-[acyl-carrier-protein] reductase (n-C6:0), EC 1.1.1.100, 2.3.1.-, 2.3.1.85, 2.3.1.86
   3-Oxohexanoyl-[acyl-carrier protein] + H+ + NADPH <-> (R)-3-Hydroxyhexanoyl-[acyl-carrier protein] + NADP+  (cytosol)
   Genes: DKZ23_06130

28. 3-hydroxyacyl-[acyl-carrier-protein] dehydratase (n-C6:0), EC 2.3.1.-, 2.3.1.85, 2.3.1.86, 4.2.1.58, 4.2.1.59
   (R)-3-Hydroxyhexanoyl-[acyl-carrier protein] -> H2O + Trans-Hex-2-enoyl-[acyl-carrier protein]  (cytosol)
   Genes: b0954_missing or DKZ23_06115

29. Enoyl-[acyl-carrier-protein] reductase (NADH) (n-C6:0), EC 2.3.1.-
   H+ + NADH + Trans-Hex-2-enoyl-[acyl-carrier protein] -> Hexanoyl acyl carrier protein + NAD+  (cytosol)
   Genes: DKZ23_06095

30. 3-oxoacyl-[acyl-carrier-protein] synthase (n-C8:0), EC 2.3.1.86
   H+ + Hexanoyl acyl carrier protein + Malonyl acyl carrier protein -> 3-Oxooctanoyl-[acyl-carrier protein] + Acyl carrier protein + CO2  (cytosol)
   Genes: b2323_missing or DKZ23_06125

31. 3-oxoacyl-[acyl-carrier-protein] reductase (n-C8:0), EC 1.1.1.100, 2.3.1.-, 2.3.1.85, 2.3.1.86
   3-Oxooctanoyl-[acyl-carrier protein] + H+ + NADPH <-> (R)-3-Hydroxyoctanoyl-[acyl-carrier protein] + NADP+  (cytosol)
   Genes: DKZ23_06130

32. 3-hydroxyacyl-[acyl-carrier-protein] dehydratase (n-C8:0), EC 2.3.1.-, 2.3.1.85, 2.3.1.86, 4.2.1.58, 4.2.1.59, 4.2.1.61
   (R)-3-Hydroxyoctanoyl-[acyl-carrier protein] -> H2O + Trans-Oct-2-enoyl-[acyl-carrier protein]  (cytosol)
   Genes: b0954_missing or DKZ23_06115

33. Enoyl-[acyl-carrier-protein] reductase (NADH) (n-C8:0), EC 2.3.1.-
   H+ + NADH + Trans-Oct-2-enoyl-[acyl-carrier protein] -> NAD+ + Octanoyl acyl carrier protein  (cytosol)
   Genes: DKZ23_06095

34. 3-oxoacyl-[acyl-carrier-protein] synthase (n-C10:0), EC 2.3.1.86
   H+ + Malonyl acyl carrier protein + Octanoyl acyl carrier protein -> 3-Oxodecanoyl-[acyl-carrier protein] + Acyl carrier protein + CO2  (cytosol)
   Genes: b2323_missing or DKZ23_06125

35. 3-oxoacyl-[acyl-carrier-protein] reductase (n-C10:0), EC 1.1.1.100, 2.3.1.-, 2.3.1.85, 2.3.1.86
   3-Oxodecanoyl-[acyl-carrier protein] + H+ + NADPH <-> (R)-3-Hydroxydecanoyl-[acyl-carrier protein] + NADP+  (cytosol)
   Genes: DKZ23_06130

36. 3-hydroxyacyl-[acyl-carrier-protein] dehydratase (n-C10:0), EC 2.3.1.-, 2.3.1.85, 2.3.1.86, 4.2.1.58, 4.2.1.59, 4.2.1.60, 4.2.1.61
   (R)-3-Hydroxydecanoyl-[acyl-carrier protein] -> H2O + Trans-Dec-2-enoyl-[acyl-carrier protein]  (cytosol)
   Genes: b0954_missing or DKZ23_06115

37. Enoyl-[acyl-carrier-protein] reductase (NADH) (n-C10:0), EC 2.3.1.-
   H+ + NADH + Trans-Dec-2-enoyl-[acyl-carrier protein] -> Decanoyl-ACP (n-C10:0ACP) + NAD+  (cytosol)
   Genes: DKZ23_06095

38. 3-oxoacyl-[acyl-carrier-protein] synthase (n-C12:0), EC 2.3.1.86
   Decanoyl-ACP (n-C10:0ACP) + H+ + Malonyl acyl carrier protein -> 3-Oxododecanoyl-[acyl-carrier protein] + Acyl carrier protein + CO2  (cytosol)
   Genes: DKZ23_06125 or b2323_missing

39. 3-oxoacyl-[acyl-carrier-protein] reductase (n-C12:0), EC 1.1.1.100, 2.3.1.-, 2.3.1.85, 2.3.1.86
   3-Oxododecanoyl-[acyl-carrier protein] + H+ + NADPH <-> (R)-3-Hydroxydodecanoyl-[acyl-carrier protein] + NADP+  (cytosol)
   Genes: DKZ23_06130

40. 3-hydroxyacyl-[acyl-carrier-protein] dehydratase (n-C12:0), EC 2.3.1.-, 2.3.1.85, 2.3.1.86, 4.2.1.58, 4.2.1.59, 4.2.1.60, 4.2.1.61
   (R)-3-Hydroxydodecanoyl-[acyl-carrier protein] -> H2O + Trans-Dodec-2-enoyl-[acyl-carrier protein]  (cytosol)
   Genes: DKZ23_06115 or b0954_missing

41. Enoyl-[acyl-carrier-protein] reductase (NADH) (n-C12:0), EC 2.3.1.-
   H+ + NADH + Trans-Dodec-2-enoyl-[acyl-carrier protein] -> Dodecanoyl-ACP (n-C12:0ACP) + NAD+  (cytosol)
   Genes: DKZ23_06095

42. 3-oxoacyl-[acyl-carrier-protein] synthase (n-C14:0), EC 2.3.1.86
   Dodecanoyl-ACP (n-C12:0ACP) + H+ + Malonyl acyl carrier protein -> 3-Oxotetradecanoyl-[acyl-carrier protein] + Acyl carrier protein + CO2  (cytosol)
   Genes: b2323_missing or DKZ23_06125

43. 3-oxoacyl-[acyl-carrier-protein] reductase (n-C14:0), EC 1.1.1.100, 2.3.1.-, 2.3.1.85, 2.3.1.86
   3-Oxotetradecanoyl-[acyl-carrier protein] + H+ + NADPH <-> (R)-3-Hydroxytetradecanoyl-[acyl-carrier protein] + NADP+  (cytosol)
   Genes: DKZ23_06130

44. 3-hydroxyacyl-[acyl-carrier-protein] dehydratase (n-C14:0), EC 2.3.1.-, 2.3.1.85, 2.3.1.86, 4.2.1.59, 4.2.1.61
   (R)-3-Hydroxytetradecanoyl-[acyl-carrier protein] -> H2O + Trans-Tetradec-2-enoyl-[acyl-carrier protein]  (cytosol)
   Genes: b0954_missing or DKZ23_06115

45. Enoyl-[acyl-carrier-protein] reductase (NADH) (n-C14:0), EC 2.3.1.-
   H+ + NADH + Trans-Tetradec-2-enoyl-[acyl-carrier protein] -> Myristoyl-ACP (n-C14:0ACP) + NAD+  (cytosol)
   Genes: DKZ23_06095

46. 3-oxoacyl-[acyl-carrier-protein] synthase (n-C16:0), EC 2.3.1.86
   H+ + Malonyl acyl carrier protein + Myristoyl-ACP (n-C14:0ACP) -> 3-Oxohexadecanoyl-[acyl-carrier protein] + Acyl carrier protein + CO2  (cytosol)
   Genes: b2323_missing or DKZ23_06125

47. 3-oxoacyl-[acyl-carrier-protein] reductase (n-C16:0), EC 1.1.1.100, 2.3.1.-, 2.3.1.85, 2.3.1.86
   3-Oxohexadecanoyl-[acyl-carrier protein] + H+ + NADPH <-> R-3-hydroxypalmitoyl-[acyl-carrier protein] + NADP+  (cytosol)
   Genes: DKZ23_06130

48. 3-hydroxyacyl-[acyl-carrier-protein] dehydratase (n-C16:0), EC 2.3.1.-, 2.3.1.85, 2.3.1.86, 4.2.1.59, 4.2.1.61
   R-3-hydroxypalmitoyl-[acyl-carrier protein] -> H2O + Trans-Hexadec-2-enoyl-[acyl-carrier protein]  (cytosol)
   Genes: b0954_missing or DKZ23_06115

49. Enoyl-[acyl-carrier-protein] reductase (NADH) (n-C16:0), EC 1.3.1.9
   H+ + NADH + Trans-Hexadec-2-enoyl-[acyl-carrier protein] -> NAD+ + Palmitoyl-ACP (n-C16:0ACP)  (cytosol)
   Genes: DKZ23_06095

50. 3-oxoacyl-[acyl-carrier-protein] synthase (n-C18:0), EC 2.3.1.41
   H+ + Malonyl acyl carrier protein + Palmitoyl-ACP (n-C16:0ACP) -> 3-Oxooctadecanoyl-[acyl-carrier protein] + Acyl carrier protein + CO2  (cytosol)
   Genes: DKZ23_06125 or b2323_missing

51. 3-oxoacyl-[acyl-carrier-protein] reductase (n-C18:0), EC 1.1.1.100
   3-Oxooctadecanoyl-[acyl-carrier protein] + H+ + NADPH <-> (R)-3-Hydroxyoctadecanoyl-[acyl-carrier protein] + NADP+  (cytosol)
   Genes: DKZ23_06130

52. 3-hydroxyacyl-[acyl-carrier-protein] dehydratase (n-C18:0), EC 2.3.1.-, 4.2.1.-, 4.2.1.61
   (R)-3-Hydroxyoctadecanoyl-[acyl-carrier protein] -> H2O + Trans-octadec-2-enoyl-[acyl-carrier protein]  (cytosol)
   Genes: b0954_missing or DKZ23_06115

53. Enoyl-[acyl-carrier-protein] reductase (NADH) (n-C18:0), EC 1.3.1.9
   H+ + NADH + Trans-octadec-2-enoyl-[acyl-carrier protein] -> NAD+ + Octadecanoyl-ACP (n-C18:0ACP)  (cytosol)
   Genes: DKZ23_06095

54. Enoyl-[acyl-carrier-protein] reductase (NADPH) (n-C18:0), EC 1.3.1.10
   H+ + NADPH + Trans-octadec-2-enoyl-[acyl-carrier protein] -> NADP+ + Octadecanoyl-ACP (n-C18:0ACP)  (cytosol)
   Genes: DKZ23_06095

55. Enoyl-[acyl-carrier-protein] reductase (NADPH) (n-C16:0), EC 1.3.1.10
   H+ + NADPH + Trans-Hexadec-2-enoyl-[acyl-carrier protein] -> NADP+ + Palmitoyl-ACP (n-C16:0ACP)  (cytosol)
   Genes: DKZ23_06095

56. Enoyl-[acyl-carrier-protein] reductase (NADPH) (n-C14:0), EC 2.3.1.86
   H+ + NADPH + Trans-Tetradec-2-enoyl-[acyl-carrier protein] -> Myristoyl-ACP (n-C14:0ACP) + NADP+  (cytosol)
   Genes: DKZ23_06095

57. Enoyl-[acyl-carrier-protein] reductase (NADPH) (n-C12:0), EC 2.3.1.86
   H+ + NADPH + Trans-Dodec-2-enoyl-[acyl-carrier protein] -> Dodecanoyl-ACP (n-C12:0ACP) + NADP+  (cytosol)
   Genes: DKZ23_06095

58. Enoyl-[acyl-carrier-protein] reductase (NADPH) (n-C10:0), EC 2.3.1.86
   H+ + NADPH + Trans-Dec-2-enoyl-[acyl-carrier protein] -> Decanoyl-ACP (n-C10:0ACP) + NADP+  (cytosol)
   Genes: DKZ23_06095

59. Enoyl-[acyl-carrier-protein] reductase (NADPH) (n-C8:0), EC 2.3.1.86
   H+ + NADPH + Trans-Oct-2-enoyl-[acyl-carrier protein] -> NADP+ + Octanoyl acyl carrier protein  (cytosol)
   Genes: DKZ23_06095

60. Enoyl-[acyl-carrier-protein] reductase (NADPH) (n-C6:0), EC 2.3.1.86
   H+ + NADPH + Trans-Hex-2-enoyl-[acyl-carrier protein] -> Hexanoyl acyl carrier protein + NADP+  (cytosol)
   Genes: DKZ23_06095

61. Enoyl-[acyl-carrier-protein] reductase (NADPH) (n-C4:0), EC 2.3.1.86
   But 2 enoyl acyl carrier protein + H+ + NADPH -> Butyryl acyl carrier protein + NADP+  (cytosol)
   Genes: DKZ23_06095

62. D-alanine-D-alanine ligase (reversible), EC 6.3.2.4
   2 D-Alanine + ATP <-> ADP + D-Alanyl-D-alanine + H+ + Phosphate  (cytosol)
   Genes: DKZ23_01015 or b0092_missing

63. UDP-N-acetylmuramoyl-L-alanyl-D-glutamyl-meso-2,6-diaminopimeloyl-D-alanyl-D-alanine synthetase, EC 6.3.2.10
   D-Alanyl-D-alanine + ATP + UDP-N-acetylmuramoyl-L-alanyl-D-gamma-glutamyl-meso-2,6-diaminopimelate -> ADP + H+ + Phosphate + UDP-N-acetylmuramoyl-L-alanyl-D-glutamyl-meso-2,6-diaminopimeloyl-D-alanyl-D-alanine  (cytosol)
   Genes: DKZ23_03755

64. Phospho-N-acetylmuramoyl-pentapeptide-transferase (meso-2,6-diaminopimelate), EC 2.7.8.13
   Undecaprenyl phosphate + UDP-N-acetylmuramoyl-L-alanyl-D-glutamyl-meso-2,6-diaminopimeloyl-D-alanyl-D-alanine -> Undecaprenyl-diphospho-N-acetylmuramoyl-L-alanyl-D-glutamyl-meso-2,6-diaminopimeloyl-D-alanyl-D-alanine + UMP  (cytosol)
   Genes: DKZ23_00300

65. UDP-N-acetylglucosamine-N-acetylmuramyl-(pentapeptide)pyrophosphoryl-undecaprenol N-acetylglucosamine transferase, EC 2.4.1.227
   UDP-N-acetyl-D-glucosamine + Undecaprenyl-diphospho-N-acetylmuramoyl-L-alanyl-D-glutamyl-meso-2,6-diaminopimeloyl-D-alanyl-D-alanine -> H+ + Undecaprenyl-diphospho-N-acetylmuramoyl-(N-acetylglucosamine)-L-ala-D-glu-meso-2,6-diaminopimeloyl-D-ala-D-ala + UDP  (cytosol)
   Genes: DKZ23_00310

66. Undecaprenyl-phosphate glucose phosphotransferase
   Undecaprenyl phosphate + UDPglucose <-> Undecaprenol-diphosphate-glucose + UMP  (cytosol)
   Genes: DKZ23_04390

67. Glucosamine-1-phosphate N-acetyltransferase, EC 2.3.1.157, 2.3.1.4
   Acetyl-CoA + D-Glucosamine 1-phosphate -> N-Acetyl-D-glucosamine 1-phosphate + CoA + H+  (cytosol)
   Genes: DKZ23_03310

68. UDP-N-acetylglucosamine diphosphorylase, EC 2.7.7.23
   N-Acetyl-D-glucosamine 1-phosphate + H+ + UTP -> Diphosphate + UDP-N-acetyl-D-glucosamine  (cytosol)
   Genes: DKZ23_03310

69. Poly-?-1,6-N-acetyl-D-glucosamine synthase
   Poly-?-1,6-N-acetyl-D-glucosamine + UDP <-> UDP-N-acetyl-D-glucosamine  (cytosol)
   Genes: b1021_missing and DKZ23_09255

70. UDP-N-acetylglucosamine 2-epimerase, EC 5.1.3.14
   UDP-N-acetyl-D-glucosamine <-> UDP-N-acetyl-D-mannosamine  (cytosol)
   Genes: LAR_RS01645_missing or DKZ23_02875

71. UDP-N-acetylglucosamine 1-carboxyvinyltransferase, EC 2.5.1.7
   Phosphoenolpyruvate + UDP-N-acetyl-D-glucosamine -> Phosphate + UDP-N-acetyl-3-O-(1-carboxyvinyl)-D-glucosamine  (cytosol)
   Genes: DKZ23_01045 or DKZ23_03355

72. UDP-N-acetylenolpyruvoylglucosamine reductase, EC 1.3.1.98
   H+ + NADPH + UDP-N-acetyl-3-O-(1-carboxyvinyl)-D-glucosamine -> NADP+ + UDP-N-acetylmuramate  (cytosol)
   Genes: DKZ23_03170

73. UDP-N-acetylmuramoyl-L-alanine synthetase, EC 6.3.2.8
   L-Alanine + ATP + UDP-N-acetylmuramate -> ADP + H+ + Phosphate + UDP-N-acetylmuramoyl-L-alanine  (cytosol)
   Genes: DKZ23_03080

74. UDP-N-acetylmuramoyl-L-alanyl-D-glutamate synthetase, EC 6.3.2.9
   ATP + D-Glutamate + UDP-N-acetylmuramoyl-L-alanine -> ADP + H+ + Phosphate + UDP-N-acetylmuramoyl-L-alanyl-D-glutamate  (cytosol)
   Genes: DKZ23_00305

75. UDP-N-acetylmuramoyl-L-alanyl-D-glutamyl-meso-2,6-diaminopimelate synthetase, EC 6.3.2.13
   Meso-2,6-Diaminoheptanedioate + ATP + UDP-N-acetylmuramoyl-L-alanyl-D-glutamate -> ADP + H+ + Phosphate + UDP-N-acetylmuramoyl-L-alanyl-D-gamma-glutamyl-meso-2,6-diaminopimelate  (cytosol)
   Genes: DKZ23_02545 or DKZ23_01145

76. Glucose 1 phosphate thymidylyltransferase
   DTTP + D-Glucose 1-phosphate + H+ -> DTDPglucose + Diphosphate  (cytosol)
   Genes: DKZ23_02180 or DKZ23_02140

77. DTDPglucose 4,6-dehydratase, EC 4.2.1.46
   DTDPglucose -> DTDP-4-dehydro-6-deoxy-D-glucose + H2O  (cytosol)
   Genes: DKZ23_02190 or b2041_missing

78. DTDP-4-dehydrorhamnose 3,5-epimerase, EC 5.1.3.13
   DTDP-4-dehydro-6-deoxy-D-glucose -> DTDP-4-dehydro-6-deoxy-L-mannose  (cytosol)
   Genes: DKZ23_02185

79. DTDP 4 dehydrorhamnose reductase, EC 1.1.1.133
   DTDP 6 deoxy L mannose + NADP+ <-> DTDP-4-dehydro-6-deoxy-L-mannose + H+ + NADPH  (cytosol)
   Genes: DKZ23_02195

80. Glucose-1-phosphate thymidylyltransferase, EC 2.7.7.24
   DTTP + D-Glucose 1-phosphate + H+ -> DTDPglucose + Diphosphate  (cytosol)
   Genes: DKZ23_02180 or b3789_missing

81. UTP-glucose-1-phosphate uridylyltransferase (irreversible), EC 2.7.7.64, 2.7.7.9
   D-Glucose 1-phosphate + H+ + UTP <-> Diphosphate + UDPglucose  (cytosol)
   Genes: DKZ23_03200

82. Glutamine-fructose-6-phosphate transaminase, EC 2.6.1.16
   D-Fructose 6-phosphate + L-Glutamine -> D-Glucosamine 6-phosphate + L-Glutamate  (cytosol)
   Genes: DKZ23_03135

83. Phosphoglucosamine mutase, EC 5.4.2.10
   D-Glucosamine 1-phosphate <-> D-Glucosamine 6-phosphate  (cytosol)
   Genes: DKZ23_03140

84. Glutamate racemase, EC 5.1.1.3
   D-Glutamate <-> L-Glutamate  (cytosol)
   Genes: DKZ23_06865

85. Myo-inositol 1-phosphatase, EC 3.1.3.25
   H2O + 1D-myo-Inositol 1-phosphate -> Myo-Inositol + Phosphate  (cytosol)
   Genes: DKZ23_02605 or DKZ23_09460

86. Undecaprenyl-diphosphatase
   H2O + Undecaprenyl diphosphate -> H+ + Phosphate + Undecaprenyl phosphate  (cytosol)

87. UDPgalactopyranose mutase, EC 5.4.99.9
   UDPgalactose -> UDP-D-galacto-1,4-furanose  (cytosol)
   Genes: DKZ23_10905 or (DKZ23_02110 or lp_1219_missing)

Genes: b0954_missing, DKZ23_06115, DKZ23_06130, b2323_missing, DKZ23_06125, DKZ23_01015, b0092_missing, DKZ23_06095, DKZ23_02270, DKZ23_03310, DKZ23_02180, DKZ23_02140, b3789_missing, DKZ23_03200, DKZ23_03135, DKZ23_06865, DKZ23_02605, DKZ23_09460, DKZ23_00300, DKZ23_03140, b1021_missing, DKZ23_09255, DKZ23_02185, DKZ23_02195, DKZ23_02190, b2041_missing, DKZ23_02545, DKZ23_01145, LAR_RS01645_missing, DKZ23_02875, DKZ23_01045, DKZ23_03355, DKZ23_00310, DKZ23_00305, DKZ23_03080, DKZ23_03170, DKZ23_10905, DKZ23_02110, lp_1219_missing, DKZ23_04390, DKZ23_03755